A KEGG organism pathway
Organism: Lacticaseibacillus rhamnosus Lc 705 (Prokaryotes > Bacteria > Bacilli > Lacticaseibacillus)
Derived from the reference map by orthology, which does not show that the pathway is active here.

Reactions
- Acetyl-CoA <=> Acetoacetyl-CoA. 2 Acetyl-CoA <=> CoA + Acetoacetyl-CoA (R00238, EC 2.3.1.9). Catalysed by acetyl-CoA C-acetyltransferase: phbA (LC705_01822).
- Acetoacetyl-CoA + Acetyl-CoA => (S)-3-Hydroxy-3-methylglutaryl-CoA. (S)-3-Hydroxy-3-methylglutaryl-CoA + CoA <=> Acetyl-CoA + H2O + Acetoacetyl-CoA (R01978, EC 2.3.3.10). Catalysed by hydroxymethylglutaryl-CoA synthase: mvaS (LC705_01820).
- Succinate semialdehyde => Succinate. Succinate semialdehyde + NAD+ + H2O <=> Succinate + NADH + H+ (R00713, EC 1.2.1.16). Catalysed by succinate-semialdehyde dehydrogenase / glutarate-semialdehyde dehydrogenase: gabD (LC705_02277).
- Succinate semialdehyde => Succinate. Succinate semialdehyde + NADP+ + H2O <=> Succinate + NADPH + H+ (R00714, EC 1.2.1.16, 1.2.1.79). Catalysed by succinate-semialdehyde dehydrogenase / glutarate-semialdehyde dehydrogenase: gabD.
- Pyruvate => Acetyl-CoA. Acetyl-CoA + Formate <=> CoA + Pyruvate (R00212, EC 2.3.1.54). Catalysed by formate C-acetyltransferase: pflB (LC705_01438).
- Pyruvate => (S)-2-Acetolactate. (S)-2-Acetolactate + CO2 <=> 2 Pyruvate (R00226, EC 2.2.1.6). Catalysed by acetolactate synthase I/II/III large subunit: alsS (LC705_01885).
- (S)-2-Acetolactate => (R)-Acetoin. (S)-2-Acetolactate <=> (R)-Acetoin + CO2 (R02948, EC 4.1.1.5). Catalysed by acetolactate decarboxylase: alsD (LC705_01883).
- Butanal => Butanoyl-CoA. Butanal + CoA + NAD+ <=> Butanoyl-CoA + NADH + H+ (R01172, EC 1.2.1.10). Catalysed by acetaldehyde dehydrogenase / alcohol dehydrogenase: adhE (LC705_00751).
- Glutaconyl-1-CoA => Crotonoyl-CoA. Glutaconyl-1-CoA <=> Crotonoyl-CoA + CO2 (R03028, EC 1.3.8.6, 7.2.4.5). Catalysed by carboxybiotin decarboxylase: oadB (LC705_01906); glutaconyl-CoA/methylmalonyl-CoA decarboxylase subunit gamma: oadG (LC705_01907).

The pathway described above: Butanoate metabolism - Lacticaseibacillus rhamnosus Lc 705
KEGG pathway lrl00650
Class: Metabolism > Carbohydrate metabolism
